One subsystem of AGORA2 Streptococcus pneumoniae GA56113, a genome-scale metabolic model of Streptococcus pneumoniae GA56113, version 2.01: 4 reactions and 4 genes.

1. Adenine Phosphoribosyltransferase, EC 2.4.2.7, 2.4.2.8
   Adenine + 5-Phospho-alpha-D-ribose 1-diphosphate → AMP + Diphosphate  (cytosol)
   Genes: CN22_RS10980

2. Guanine Phosphoribosyltransferase, EC 2.4.2.22, 2.4.2.7, 2.4.2.8
   Guanine + 5-Phospho-alpha-D-ribose 1-diphosphate → GMP + Diphosphate  (cytosol)
   Genes: CN22_RS14355

3. Hypoxanthine Phosphoribosyltransferase (Hypoxanthine), EC 2.4.2.8
   Hypoxanthine + 5-Phospho-alpha-D-ribose 1-diphosphate → IMP + Diphosphate  (cytosol)
   Genes: CN22_RS14355

4. uracil phosphoribosyltransferase, EC 2.4.2.9
   5-Phospho-alpha-D-ribose 1-diphosphate + uracil → Diphosphate + UMP  (cytosol)
   Genes: (CN22_RS07020 or CN22_RS09505) and CN22_RS09505

Genes: CN22_RS10980, CN22_RS14355, CN22_RS07020, CN22_RS09505

Subsystem: Nucleotide salvage pathway